Cardiolipin Biosynthesis CL(i-12:0/a-17:0/i-16:0/a-25:0)[rac] (SMP0367447)

Organism: Homo sapiens
Category: Metabolite Pathway / Metabolic

Description:
Cardiolipin (CL) is an important component of the inner mitochondrial membrane where it constitutes about 20% of the total lipid composition. It is essential for the optimal function of numerous enzymes that are involved in mitochondrial energy metabolism (Wikipedia). Cardiolipin biosynthesis occurs mainly in the mitochondria, but there also exists an alternative synthesis route for CDP-diacylglycerol that takes place in the endoplasmic reticulum. This second route may supplement this pathway. All membrane-localized enzymes are coloured dark green in the image. First, dihydroxyacetone phosphate (or glycerone phosphate) from glycolysis is used by the cytosolic enzyme glycerol-3-phosphate dehydrogenase [NAD(+)] to synthesize sn-glycerol 3-phosphate. Second, the mitochondrial outer membrane enzyme glycerol-3-phosphate acyltransferase esterifies an acyl-group to the sn-1 position of sn-glycerol 3-phosphate to form 1-acyl-sn-glycerol 3-phosphate (lysophosphatidic acid or LPA). Third, the enzyme 1-acyl-sn-glycerol-3-phosphate acyltransferase converts LPA into phosphatidic acid (PA or 1,2-diacyl-sn-glycerol 3-phosphate) by esterifying an acyl-group to the sn-2 position of the glycerol backbone. PA is then transferred to the inner mitochondrial membrane to continue cardiolipin synthesis. Fourth, magnesium-dependent phosphatidate cytidylyltransferase catalyzes the conversion of PA into CDP-diacylglycerol. Fifth, CDP-diacylglycerol--glycerol-3-phosphate 3-phosphatidyltransferase synthesizes phosphatidylglycerophosphate (PGP). Sixth, phosphatidylglycerophosphatase and protein-tyrosine phosphatase dephosphorylates PGP to form phosphatidylglycerol (PG). Last, cardiolipin synthase catalyzes the synthesis of cardiolipin by transferring a phosphatidyl group from a second CDP-diacylglycerol to PG. It requires a divalent metal cation cofactor.

Proteins:
Glycerol-3-phosphate dehydrogenase [NAD(+)], cytoplasmic (GPD1, P21695); 1-Acyl-sn-glycerol-3-phosphate acyltransferase epsilon (AGPAT5, Q9NUQ2); Phosphatidate cytidylyltransferase 2 (CDS2, O95674); CDP-diacylglycerol--glycerol-3-phosphate 3-phosphatidyltransferase, mitochondrial (PGS1, Q32NB8); Phosphatidylglycerophosphatase and protein-tyrosine phosphatase 1 (PTPMT1, Q8WUK0); Cardiolipin synthase (CRLS1, Q9UJA2); Glycerol-3-phosphate acyltransferase

Genes in the diagram:
GPAM

Metabolites:
Anteisoheptadecanoyl-CoA; CDP-DG(i-12:0/a-17:0); CDP-DG(i-16:0/a-25:0); Coenzyme A; Cytidine monophosphate; Cytidine triphosphate; Dihydroxyacetone phosphate; Glycerol 3-phosphate; Hydrogen Ion; Isododecanoyl-CoA; LysoPA(i-12:0/0:0); NAD; NADH; PA(i-12:0/a-17:0); PG(16:0/16:0); PGP(i-12:0/a-17:0); Phosphate; Pyrophosphate; Water

Reactions among these elements:
1. Dihydroxyacetone phosphate + NADH => Glycerol 3-phosphate + NAD; catalyst: Glycerol-3-phosphate dehydrogenase [NAD(+)], cytoplasmic (GPD1)
2. Isododecanoyl-CoA + Glycerol 3-phosphate => Coenzyme A + LysoPA(i-12:0/0:0); catalyst: Glycerol-3-phosphate acyltransferase (GPAM)
3. LysoPA(i-12:0/0:0) + Anteisoheptadecanoyl-CoA => PA(i-12:0/a-17:0) + Coenzyme A; catalyst: 1-Acyl-sn-glycerol-3-phosphate acyltransferase epsilon (AGPAT5)
4. Cytidine triphosphate + PA(i-12:0/a-17:0) => Pyrophosphate + CDP-DG(i-12:0/a-17:0); catalyst: Phosphatidate cytidylyltransferase 2 (CDS2)
5. CDP-DG(i-12:0/a-17:0) + Glycerol 3-phosphate => PGP(i-12:0/a-17:0) + Cytidine monophosphate; catalyst: CDP-diacylglycerol--glycerol-3-phosphate 3-phosphatidyltransferase, mitochondrial (PGS1)

References:
PMID 16678169, PMID 21173190, PMID 22409430, PMID 16460752, PMID 24549054, PMID 7772607, PMID 14702039, PMID 17974005